Selenocompound metabolism in Leuconostoc citreum (strain KM20)
Subsystem of Path2Models BMID000000140754, a genome-scale metabolic model of Leuconostoc citreum (strain KM20). It holds 8 reactions and 10 genes.
The model assigns no subsystems; reactions are grouped by the KEGG pathway of their KEGG reaction, so a group may be only a fragment of its pathway. Arrows are two-way because the pipeline did not curate directions.

1. Hydrogen selenide:NADP+ oxidoreductase (MNXR15372_i), EC 1.8.1.2, 1.8.1.9
   2 H(+) + 3 H2O + 3 NADP(+) + hydrogen selenide <-> 5 H(+) + selenous acid + 3 NADPH  (intracellular)
   Genes: LCK_00289 or LCK_00429 or LCK_01250 or LCK_p300011

2. Selenomethionine:tRNAMet ligase (AMP-forming) (MNXR59708_i), EC 6.1.1.10
   diphosphate(3-) + AMP + Sem-tRNA(Met) <-> L-selenomethionine + ATP + tRNA(Met)  (intracellular)
   Genes: LCK_00295

3. L-selenocysteine selenide-lyase (L-alanine-forming) (MNXR57189_i), EC 4.4.1.16
   H(+) + L-alanine zwitterion + an oxidized electron acceptor + hydrogen selenide <-> AH2 + L-selenocysteine zwitterion  (intracellular)
   Genes: LCK_01496 or MetaCyc_GHNF_1523_MONOMER

4. O-phosphorylhomoserine:selenocysteine Se-(3-amino-3-carboxypropyl)transferase (MNXR15849_i), EC 2.5.1.-, 2.5.1.48
   H(+) + O-phosphonato-L-homoserine(2-) + L-selenocysteine zwitterion <-> H(+) + L-selenocystathionine + phosphate  (intracellular)
   Genes: LCK_01479

5. O4-succinyl-L-homoserine:L-selenocysteine Se-(3-amino-3-carboxypropyl)transferase (MNXR11613_i), EC 2.5.1.48
   H(+) + L-selenocystathionine + succinate(2-) <-> L-selenocysteine zwitterion + O-succinyl-L-homoserinate(1-)  (intracellular)
   Genes: LCK_01479

6. Selenocystathionine L-homocysteine-lyase (deaminating) (MNXR15847_i), EC 4.4.1.8
   2 H(+) + NH4(+) + pyruvate + selenohomocysteine <-> 2 H(+) + L-selenocystathionine + H2O  (intracellular)
   Genes: LCK_01478 or MetaCyc_GHNF_1505_MONOMER

7. Se-methyl-L-selenocysteine methaneselenol-lyase (deaminating; pyruvate-forming) (MNXR61123_i), EC 4.4.1.16
   H2O + Se-methyl-L-selenocysteine zwitterion <-> NH4(+) + pyruvate + methylselenol  (intracellular)
   Genes: LCK_01496

8. methaneselenol:NADP+ oxidoreductase (MNXR61128_i), EC 1.8.1.9
   2 H2O + 2 NADP(+) + methylselenol <-> 2 H(+) + Methylselenic acid + 2 NADPH  (intracellular)
   Genes: LCK_00289 or LCK_00429 or LCK_01250 or LCK_p300011

Genes: LCK_00289, LCK_00429, LCK_01250, LCK_p300011, LCK_00295, LCK_01479, LCK_01496, MetaCyc_GHNF_1523_MONOMER, LCK_01478, MetaCyc_GHNF_1505_MONOMER